One subsystem of PlantCoreMetabolism v2.0.0 (sshameer/Sorghum), a genome-scale metabolic model of an organism or community that the file does not name: 4 reactions.

reaction | equation | compartment | EC | gene rule | PMID
RXN-5642:NIL | S-ADENOSYLMETHIONINE + 0.88 CPD-406 + 0.12 CPD-406 → ADENOSYL-HOMO-CYS + 0.88 CPD-5441 + 0.12 CPD-5441 | cytoplasm | 2.1.1.103 | - | -
RXN-5643:NIL | 0.88 CPD-5441 + 0.12 CPD-5441 + S-ADENOSYLMETHIONINE → 0.06 H+ + 0.94 PHOSPHORYL-CHOLINE + ADENOSYL-HOMO-CYS + 0.06 PHOSPHORYL-CHOLINE | cytoplasm | 2.1.1.103 | - | -
RXN-5641:NIL | H+ + L-Serine → CARBON-DIOXIDE + ETHANOL-AMINE | cytoplasm | 4.1.1.- | - | -
ETHANOLAMINE-KINASE-RXN:Ethanolamine kinase | 0.35 aATP + ETHANOL-AMINE + 0.65 ATP → 0.72 H+ + 0.87 PHOSPHORYL-ETHANOLAMINE + 0.5 ADP + 0.5 aADP + 0.13 PHOSPHORYL-ETHANOLAMINE | cytoplasm | 2.7.1.82 | - | -

Subsystem: cholinebiosynthesisI